Model Exported from COBRA Toolbox (emilpaulitz/PCM): Ubiquinone and other terpenoid-quinone biosynthesis
Organism: an organism or community that the file does not name
27 reactions and 11 genes.

1. phytyl-diphosphate:homogentisate phytyltransferase (decarboxylating) (R07500), EC 2.5.1.115
   Homogentisate + [PR010401] Phytyl_diphosphate + 5.83112 prot_Q8VWJ1 -> Diphosphate, Pyrophosphate + 2-Methyl-6-phytylquinol + CO2, carbon dioxide  (chloroplast)
   Genes: At2g18950
   Note: Imported from aragem model, gpr from Uniprot

2. S-adenosyl-L-methionine:2-methyl-6-phytyl-1,4-benzoquinol C3-methyltransferase (R07501), EC 2.1.1.295
   2-Methyl-6-phytylquinol + S-Adenosylmethionine + 0.150496 prot_Q9LY74 -> H+, proton + 2,3-Dimethyl-5-phytylquinol + Adenosylhomocysteine  (chloroplast)
   Genes: At3g63410

3. chorismate hydroxymutase (R01717_EXP_1), EC 5.4.4.2
   2 H+, proton + Chorismate + 2.85024 prot_Q9M9V6 -> Isochorismate  (chloroplast)
   Genes: At1g18870

4. chorismate hydroxymutase (reversible) (R01717_REV_EXP_1), EC 5.4.4.2
   Isochorismate + 9.62747 prot_Q9M9V6 -> 2 H+, proton + Chorismate  (chloroplast)
   Genes: At1g18870

5. chorismate hydroxymutase (R01717_EXP_2), EC 5.4.4.2
   2 H+, proton + Chorismate + 2.85887 prot_Q9S7H8 -> Isochorismate  (chloroplast)
   Genes: At1g74710

6. chorismate hydroxymutase (reversible) (R01717_REV_EXP_2), EC 5.4.4.2
   Isochorismate + 9.65664 prot_Q9S7H8 -> 2 H+, proton + Chorismate  (chloroplast)
   Genes: At1g74710

7. NADH:phylloquinone oxidoreductase (R03816), EC 1.6.5.2
   NADH + H+, proton + Phylloquinone + 0.447799 prot_standard -> Phylloquinol + NAD+  (chloroplast)
   Note: Evidence and GPR from Uniprot or BRENDA

8. S-adenosyl-L-methionine:2-phytyl-1,4-naphthoquinol C-methyltransferase (reversible) (R04994_REV), EC 2.1.1.329
   H+, proton + Phylloquinol + Adenosylhomocysteine + 18.3403 prot_Q3ED65 -> Demethylphylloquinol + S-Adenosylmethionine  (chloroplast)
   Genes: At1g23360

9. S-adenosyl-L-methionine:2-phytyl-1,4-naphthoquinol C-methyltransferase (R04994), EC 2.1.1.329
   Demethylphylloquinol + S-Adenosylmethionine + 18.3403 prot_Q3ED65 -> H+, proton + Phylloquinol + Adenosylhomocysteine  (chloroplast)
   Genes: At1g23360

10. O-succinylbenzoate:CoA ligase (AMP-forming) (R04030), EC 6.2.1.26
   Adenosine 5-triphosphate + 3 H+, proton + 2-Succinylbenzoate + CoA + 6.56457 prot_Q8VYJ1 -> Adenosine 5-monophosphate + Diphosphate, Pyrophosphate + 2-Succinylbenzoyl-CoA  (chloroplast)
   Genes: At1g30520
   Note: Imported from aragem model, gpr from Uniprot

11. 4-(2-carboxyphenyl)-4-oxobutanoyl-CoA dehydratase (cyclizing) (R07263), EC 4.1.3.36
   2-Succinylbenzoyl-CoA + 0.447799 prot_standard -> H2O, water + 1,4-Dihydroxy-2-naphthoyl-CoA  (chloroplast)
   Note: Evidence and GPR from Uniprot or BRENDA

12. S-adenosyl-L-methionine:2-methyl-6-phytyl-1,4-benzoquinol C3-methyltransferase (reversible) (R07501_REV), EC 2.1.1.295
   H+, proton + 2,3-Dimethyl-5-phytylquinol + Adenosylhomocysteine + 0.194986 prot_Q9LY74 -> 2-Methyl-6-phytylquinol + S-Adenosylmethionine  (chloroplast)
   Genes: At3g63410

13. delta-tocopherol lyase (decyclizing) (R07503), EC 5.5.1.24
   2-Methyl-6-phytylquinol + 0.625611 prot_Q94FY7 -> delta-Tocopherol  (chloroplast)
   Genes: At4g32770

14. delta-tocopherol lyase (decyclizing) (reversible) (R07503_REV), EC 5.5.1.24
   delta-Tocopherol + 0.754851 prot_Q94FY7 -> 2-Methyl-6-phytylquinol  (chloroplast)
   Genes: At4g32770

15. S-adenosyl-L-methionine:delta-tocopherol 5-O-methyltransferase (R07504), EC 2.1.1.95
   delta-Tocopherol + S-Adenosylmethionine + 352546 prot_Q9ZSK1 -> H+, proton + beta-Tocopherol + Adenosylhomocysteine  (chloroplast)
   Genes: At1g64970
   Note: Imported from aragem model, gpr from Uniprot

16. 2-succinyl-5-enolpyruvyl-6-hydroxy-3-cyclohexene-1-carboxylate synthase (R08165), EC 2.2.1.9
   alpha-Ketoglutarate, 2-Oxoglutarate + 2 H+, proton + Isochorismate + 1056.57 prot_Q15KI9 -> 2-Succinyl-5-enolpyruvyl-6-hydroxy-3-cyclohexene-1-carboxylate + CO2, carbon dioxide  (chloroplast)
   Genes: At1g68890/At1g68900
   Note: Imported from aragem model, gpr from Uniprot

17. 2-succinyl-6-hydroxy-2,4-cyclohexadiene-1-carboxylate synthase (R08166), EC 4.2.99.20
   2-Succinyl-5-enolpyruvyl-6-hydroxy-3-cyclohexene-1-carboxylate + 0.316337 prot_Q15KI9 -> Pyruvate + H+, proton + (1R,6R)-6-Hydroxy-2-succinylcyclohexa-2,4-diene-1-carboxylate  (chloroplast)
   Genes: At1g68890/At1g68900
   Note: Imported from aragem model, gpr from Uniprot

18. S-adenosyl-L-methionine:6-geranylgeranyl-2-methylbenzene-1,4-diol C3-methyltransferase (reversible) (R10710_REV), EC 2.1.1.295
   H+, proton + 6-Geranylgeranyl-2,3-dimethylbenzene-1,4-diol + Adenosylhomocysteine + 0.136487 prot_Q9LY74 -> 6-Geranylgeranyl-2-methylbenzene-1,4-diol + S-Adenosylmethionine  (chloroplast)
   Genes: At3g63410

19. S-adenosyl-L-methionine:6-geranylgeranyl-2-methylbenzene-1,4-diol C3-methyltransferase (R10710), EC 2.1.1.295
   6-Geranylgeranyl-2-methylbenzene-1,4-diol + S-Adenosylmethionine + 0.150496 prot_Q9LY74 -> H+, proton + 6-Geranylgeranyl-2,3-dimethylbenzene-1,4-diol + Adenosylhomocysteine  (chloroplast)
   Genes: At3g63410

20. NADPH:demethylphylloquinone oxidoreductase (R11061), EC 1.6.5.12
   NADPH + H+, proton + 2-Phytyl-1,4-naphthoquinone + 1.78686 prot_Q8GXR9 -> NADP+ + Demethylphylloquinol  (chloroplast)
   Genes: At5g08740

21. NADPH:demethylphylloquinone oxidoreductase (reversible) (R11061_REV), EC 1.6.5.12
   NADP+ + Demethylphylloquinol + 3.08091 prot_Q8GXR9 -> NADPH + H+, proton + 2-Phytyl-1,4-naphthoquinone  (chloroplast)
   Genes: At5g08740

22. S-adenosyl-L-methionine:gamma-tocopherol 5-O-methyltransferase (R07236), EC 2.1.1.95
   gamma-Tocopherol + S-Adenosylmethionine + 3525.46 prot_Q9ZSK1 -> H+, proton + alpha-Tocopherol + Adenosylhomocysteine  (chloroplast)
   Genes: At1g64970
   Note: Imported from aragem model, gpr from Uniprot

23. (1R,6R)-6-hydroxy-2-succinylcyclohexa-2,4-diene-1-carboxylate hydrolyase (2-succinylbenzoate-forming) (R04031), EC 4.2.1.113
   (1R,6R)-6-Hydroxy-2-succinylcyclohexa-2,4-diene-1-carboxylate + 0.433019 prot_Q15KI9 -> H2O, water + 2-Succinylbenzoate  (chloroplast)
   Genes: At1g68890/At1g68900
   Note: Imported from aragem model, gpr from Uniprot

24. gamma-tocopherol lyase (decyclizing) (R07502), EC 5.5.1.24
   2,3-Dimethyl-5-phytylquinol + 0.506237 prot_Q94FY7 -> gamma-Tocopherol  (chloroplast)
   Genes: At4g32770

25. gamma-tocopherol lyase (decyclizing) (reversible) (R07502_REV), EC 5.5.1.24
   gamma-Tocopherol + 0.677927 prot_Q94FY7 -> 2,3-Dimethyl-5-phytylquinol  (chloroplast)
   Genes: At4g32770

26. geranylgeranyl-diphosphate:homogentisate geranylgeranyltransferase (R10708), EC 2.5.1.116
   Geranylgeranyl_diphosphate + Homogentisate + 0.447799 prot_standard -> Diphosphate, Pyrophosphate + 6-Geranylgeranyl-2-methylbenzene-1,4-diol + CO2, carbon dioxide  (chloroplast)
   Note: Imported from aragem model, gpr from Uniprot

27. phytyl-diphosphate:2-carboxy-1,4-naphthoquinone phytyltransferase (R12255), EC 2.5.1.130
   [PR010401] Phytyl_diphosphate + 2-Carboxy-1,4-naphthoquinone + 0.865382 prot_Q0WUA3 -> Diphosphate, Pyrophosphate + 2-Phytyl-1,4-naphthoquinone + CO2, carbon dioxide  (chloroplast)
   Genes: At1g60600
   Note: Evidence and GPR from Uniprot or BRENDA